Arginine and proline metabolism in Corynebacterium urealyticum
Subsystem of 43771.9 (emmamglass/Bacterial_Pathogens_GENRE_Database), a genome-scale metabolic model of Corynebacterium urealyticum. It holds 22 reactions and 19 genes.
The model file names no subsystems; reactions are grouped by the subsystem or pathway that their identifiers have in BiGG, VMH, KEGG or MetaCyc, so a group may be only a fragment of its pathway.
The model names genes by KEGG entries, such as cur:cu1505. These are probably homologs, not this organism's own genes.

- 4-Hydroxy-L-glutamate + NADH + 2 H+ <-> L-4-Hydroxyglutamatesemialdehyde + H2O + NAD in the cytosol. L-erythro-4-Hydroxyglutamate:NAD+ oxidoreductase (EC 1.5.1.12, 1.5.99.8), encoded by cur:cu1505.
- Allophanate + H2O + 3 H+ -> 2 CO2 + 2 NH3 in the cytosol. Urea-1-carboxylate amidohydrolase (EC 3.5.1.54), encoded by acb:A1S_1269.
- 2-Oxoglutarate + N-Acetylornithine <-> 2-Acetamido-5-oxopentanoate + L-Glutamate in the cytosol. 2-N-acetyl-L-ornithine:2-oxoglutarate 5-aminotransferase (EC 2.6.1.11), encoded by cur:cu1114.
- L-Glutamate + N-Acetylornithine <-> Ornithine + N-Acetyl-L-glutamate in the cytosol. 2-N-acetyl-L-ornithine:L-glutamate N-acetyltransferase (EC 2.3.1.35), encoded by cur:cu1116.
- Ornithine -> L-Proline + NH3 in the cytosol. L-Ornithine Ammonia-Lyase (Cyclizing; L-Proline-Forming) (EC 4.3.1.12), encoded by cef:CE2115 or car:cauri_1343.
- L-Proline + A <-> 1-Pyrroline-5-carboxylate + AH2 in the cytosol. L-proline:(acceptor) oxidoreductase (EC 1.5.99.8), encoded by cur:cu1505.
- NADP + L-Proline <-> NADPH + 2 H+ + 1-Pyrroline-5-carboxylate in the cytosol. 1-pyrroline-5-carboxylate reductase (EC 1.5.1.2), encoded by cur:cu0219.
- NAD + L-Proline <-> NADH + 2 H+ + 1-Pyrroline-5-carboxylate in the cytosol. 1-pyrroline-5-carboxylate reductase (EC 1.5.1.2), encoded by cur:cu0219.
- L-Proline -> D-Proline in the cytosol. Proline Racemase (EC 5.1.1.4), encoded by hdi:HDIA_0807.
- L-Proline -> H2O in the cytosol. rxn05776 (EC 3.4.11.5), encoded by lgu:LG3211_0320.
- Carbamoylphosphate + Ornithine -> Phosphate + H+ + Citrulline in the cytosol. Carbamoyl-phosphate:L-ornithine carbamoyltransferase (EC 2.1.3.3), encoded by cur:cu1113.
- H2O + L-Arginine <-> Ornithine + Urea in the cytosol. Canavanase (EC 3.5.3.1), no gene assigned.
- ATP + N-Acetyl-L-glutamate <-> n-acetylglutamyl-phosphate + ADP in the cytosol. ACETYLGLUTKIN-RXN (EC 2.7.2.8), encoded by cur:cu1115.
- NADPH + H+ + n-acetylglutamyl-phosphate <-> NADP + Phosphate + 2-Acetamido-5-oxopentanoate in the cytosol. N-Acetyl-G-Glutamyl-Phosphate Reductase, Irreversible, Mitochondrial (EC 1.2.1.38), encoded by cur:cu1117.
- Acetyl-CoA + L-Glutamate -> CoA + H+ + N-Acetyl-L-glutamate in the cytosol. Amino-Acid N-Acetyltransferase (EC 2.3.1.1), encoded by cur:cu1116 or cur:cu1723.
- L-Glutamate5-semialdehyde + H2O + NAD <-> NADH + L-Glutamate + 2 H+ in the cytosol. L-Glutamate 5-semialdehyde:NAD+ oxidoreductase (EC 1.2.1.88, 1.5.1.12), encoded by cur:cu1505.
- ATP + L-Glutamate <-> ADP + L-Glutamyl 5-phosphate in the cytosol. ATP-L-glutamate 5-phosphotransferase (EC 2.7.2.11), encoded by cur:cu1365.
- L-Glutamyl 5-phosphate + NADPH + H+ -> NADP + Phosphate + L-Glutamate5-semialdehyde in the cytosol. Glutamate-5-Semialdehyde Dehydrogenase, Glyoxysome (EC 1.2.1.41), encoded by cur:cu1364.
- Creatinine + H2O + H+ <-> N-Methylhydantoin + NH3 in the cytosol. Creatinine iminohydrolase (EC 3.5.4.1, 3.5.4.21), encoded by sfa:Sfla_2548.
- trans-4-Hydroxy-L-proline + NAD <-> NADH + 2 H+ + 3-Hydroxy-L-1-pyrroline-5-carboxylate in the cytosol. HPROa (EC 1.5.1.2), encoded by cur:cu0219.
- NADP + trans-4-Hydroxy-L-proline <-> NADPH + 2 H+ + 3-Hydroxy-L-1-pyrroline-5-carboxylate in the cytosol. L-hydroxyproline dehydrogenase (NADP) (EC 1.5.1.2), encoded by cur:cu0219.
- 4-Guanidinobutanamide + H2O -> 4-Guanidinobutanoate + NH3 in the cytosol. 4-Guanidinobutanamide amidohydrolase (EC 3.5.1.4), encoded by cur:cu1060 or lagg:B0E33_10030 or cur:cu0133.

Genes: cur:cu1116, cur:cu1723, cef:CE2115, car:cauri_1343, cur:cu1113, cur:cu1505, acb:A1S_1269, cur:cu1114, sfa:Sfla_2548, hdi:HDIA_0807, cur:cu0219, cur:cu1364, cur:cu1060, lagg:B0E33_10030, cur:cu0133, cur:cu1365, cur:cu1115, cur:cu1117, lgu:LG3211_0320